M_xanthus_model_V3_hdca (BondonMickael/M_xanthus-E_coli-Predation): Inorganic Ion Transport and Metabolism
Organism: an organism or community that the file does not name
6 reactions and 62 genes.
The model file names no subsystems; reactions are grouped by the subsystem or pathway that their identifiers have in BiGG, VMH, KEGG or MetaCyc, so a group may be only a fragment of its pathway.

1. potassium irreversible transport via proton symporter, EC 2.A.37.-.-
   H+ [extracellular space] + K+ [extracellular space] <=> H+ [cytosol] + K+ [cytosol]
   Genes: MXAN_0341

2. phosphate-transporting ATPase [c], EC 7.3.2.1, 3.6.3.27
   ATP [cytosol] + H2O [cytosol] + Phosphate [extracellular space] => ADP [cytosol] + H+ [cytosol] + 2 Phosphate [cytosol]
   Genes: (MXAN_4789 and MXAN_4791 and MXAN_4790 and MXAN_4788) or (MXAN_1124 and MXAN_2833 and MXAN_4074 and MXAN_0559 and MXAN_0995 and MXAN_2430 and MXAN_6402 and MXAN_3718 and MXAN_1377 and MXAN_4174 and MXAN_0596 and MXAN_2407 and MXAN_3986 and MXAN_1060 and MXAN_3208 and MXAN_7226 and MXAN_6765 and MXAN_4586 and MXAN_5712 and MXAN_5699 and MXAN_3911 and MXAN_1547 and MXAN_7145 and MXAN_1597 and MXAN_6003 and MXAN_4750 and MXAN_7144 and MXAN_1790 and MXAN_5168 and MXAN_0629 and MXAN_6475 and MXAN_0622 and MXAN_4102 and MXAN_5584 and MXAN_3908 and MXAN_0554 and MXAN_3339 and MXAN_4878 and MXAN_0250)

3. Copper-transporting ATPase [c], EC 3.6.3.4, 3.6.3.-
   ATP [cytosol] + Cu2+ [cytosol] + H2O [cytosol] => ADP [cytosol] + Cu2+ [extracellular space] + H+ [cytosol] + Phosphate [cytosol]
   Genes: MXAN_5794 and MXAN_6281 and MXAN_5984 and MXAN_3415 and MXAN_3421 and MXAN_3422 and MXAN_5543 and MXAN_3423 and MXAN_0979 and MXAN_4270

4. sulfate-transporting ATPase [c], EC 3.6.3.25
   ATP [cytosol] + H2O [cytosol] + Sulfate [extracellular space] => ADP [cytosol] + H+ [cytosol] + Phosphate [cytosol] + Sulfate [cytosol]
   Genes: MXAN_5807 or (MXAN_4820 and MXAN_4818 and MXAN_4821 and MXAN_4819)

5. K(+)-importing ATPase [c], EC 3.6.3.12, 3.6.3.10
   ATP [cytosol] + H2O [cytosol] + K+ [extracellular space] => ADP [cytosol] + H+ [cytosol] + K+ [cytosol] + Phosphate [cytosol]
   Genes: MXAN_0165 and MXAN_0164 and MXAN_0166

6. enterobactin Fe(III) binding (spontaneous)
   fe3 + Enterobactin <=> Fe-enterochlin  (extracellular space)

Genes: MXAN_0341, MXAN_4789, MXAN_4791, MXAN_4790, MXAN_4788, MXAN_1124, MXAN_2833, MXAN_4074, MXAN_0559, MXAN_0995, MXAN_2430, MXAN_6402, MXAN_3718, MXAN_1377, MXAN_4174, MXAN_0596, MXAN_2407, MXAN_3986, MXAN_1060, MXAN_3208, MXAN_7226, MXAN_6765, MXAN_4586, MXAN_5712, MXAN_5699, MXAN_3911, MXAN_1547, MXAN_7145, MXAN_1597, MXAN_6003, MXAN_4750, MXAN_7144, MXAN_1790, MXAN_5168, MXAN_0629, MXAN_6475, MXAN_0622, MXAN_4102, MXAN_5584, MXAN_3908, MXAN_0554, MXAN_3339, MXAN_4878, MXAN_0250, MXAN_5794, MXAN_6281, MXAN_5984, MXAN_3415, MXAN_3421, MXAN_3422, MXAN_5543, MXAN_3423, MXAN_0979, MXAN_4270, MXAN_5807, MXAN_4820, MXAN_4818, MXAN_4821, MXAN_4819, MXAN_0165, MXAN_0164, MXAN_0166